MAGs_co_9042 (ParkinsonLab/ChickenGIT_modeling): UDP-N-acetylmuramoyl-pentapeptide biosynthesis III (meso-diaminopimelate containing)
Organism: an organism or community that the file does not name
3 reactions and 3 genes.

1. Phosphoenolpyruvate:UDP-N-acetyl-D-glucosamine 1-carboxyvinyl-transferase (rxn00461_c0), EC 2.5.1.7
   Phosphoenolpyruvate + UDP-N-acetylglucosamine -> Phosphate + UDP-N-acetylglucosamine enolpyruvate  (cytosol)
   Genes: MAGs_co_9042_fna3_38915_37674

2. UDP-N-acetylmuramoyl-L-alanyl-D-glutamate:(L)-meso-2,6-diaminoheptanedioate gamma-ligase (ADP-forming) (rxn02011_c0), EC 6.3.2.13
   ATP + UDP-N-acetylmuramoyl-L-alanyl-D-glutamate + meso-2,6-Diaminopimelate -> ADP + Phosphate + H+ + UDP-N-acetylmuramoyl-L-alanyl-D-gamma-glutamyl-meso-2-6-diaminopimelate  (cytosol)
   Genes: MAGs_co_9042_fna3_43773_42427

3. UDP-N-acetylmuramate:L-alanine ligase (ADP-forming) (rxn02286_c0), EC 6.3.2.8
   ATP + L-Alanine + UDP-MurNAc -> ADP + Phosphate + H+ + UDP-N-acetylmuramoyl-L-alanine  (cytosol)
   Genes: MAGs_co_9042_fna5_33321_34541

Genes: MAGs_co_9042_fna3_38915_37674, MAGs_co_9042_fna3_43773_42427, MAGs_co_9042_fna5_33321_34541